Nicotinate and nicotinamide metabolism - Bordetella pertussis CS
KEGG pathway bpc00760
Organism: Bordetella pertussis CS (Prokaryotes > Bacteria > Betaproteobacteria > Bordetella)
Projected from a reference pathway through KEGG orthologs, so not all of it need apply to this organism.
Class: Metabolism > Metabolism of cofactors and vitamins

[NAD biosynthesis, aspartate => quinolinate => NAD (module M00115, partly present)]
1. L-Aspartate => Iminoaspartate. L-Aspartate + NAD+ <=> Iminoaspartate + NADH + H+ (R07410, EC 1.4.1.21). Catalysed by aspartate dehydrogenase: BPTD_0576, BPTD_1894. Alternatively: L-Aspartate + NADP+ <=> Iminoaspartate + NADPH + H+ (R07407, EC 1.4.1.21). Catalysed by aspartate dehydrogenase: BPTD_0576, BPTD_1894.
2. Iminoaspartate => Quinolinate. Reaction R04292. No gene is listed for this step.
3. Quinolinate => Nicotinate D-ribonucleotide. Nicotinate D-ribonucleotide + Diphosphate + CO2 <=> Quinolinate + 5-Phospho-alpha-D-ribose 1-diphosphate (R03348, EC 2.4.2.19). Catalysed by nicotinate-nucleotide pyrophosphorylase (carboxylating): nadC (BPTD_3670).
4. Nicotinate D-ribonucleotide <=> Deamino-NAD+. ATP + Nicotinate D-ribonucleotide <=> Diphosphate + Deamino-NAD+ (R03005, EC 2.7.7.18). Catalysed by nicotinate-nucleotide adenylyltransferase: nadD (BPTD_2270).
5. Deamino-NAD+ => NAD+. ATP + Deamino-NAD+ + L-Glutamine + H2O <=> AMP + Diphosphate + NAD+ + L-Glutamate (R00257, EC 6.3.5.1). Catalysed by NAD+ synthase (glutamine-hydrolysing): nadE (BPTD_2658).

[Nicotinate degradation, nicotinate => fumarate (module M00622, partly present)]
1. Nicotinate => 6-Hydroxynicotinate. Nicotinate + H2O + 2 Ferricytochrome <=> 6-Hydroxynicotinate + 2 Ferrocytochrome + 2 H+ (R09473, EC 1.17.2.1). Catalysed by nicotinate dehydrogenase subunit A: BPTD_1925.
2. 6-Hydroxynicotinate => 2,5-Dihydroxypyridine. 6-Hydroxynicotinate + NADH + Oxygen + H+ <=> 2,5-Dihydroxypyridine + NAD+ + CO2 + H2O (R08764, EC 1.14.13.114). Catalysed by 6-hydroxynicotinate 3-monooxygenase: BPTD_1926.
3. 2,5-Dihydroxypyridine => N-Formylmaleamic acid. 2,5-Dihydroxypyridine + Oxygen <=> N-Formylmaleamic acid (R09125, EC 1.13.11.9). Catalysed by 2,5-dihydroxypyridine 5,6-dioxygenase: BPTD_0590, BPTD_1929.
4. N-Formylmaleamic acid => Maleamate. Reaction R09126. No gene is listed for this step.
5. Maleamate => Maleic acid. Maleic acid + Ammonia <=> Maleamate + H2O (R03540, EC 3.5.1.107). Catalysed by maleamate amidohydrolase: BPTD_0591, BPTD_1930.
6. Maleic acid <=> Fumarate (R01087, EC 5.2.1.1). Catalysed by maleate isomerase: maiA (BPTD_0588), maiA (BPTD_1927), BPTD_3448.

[Further reactions]
Succinate semialdehyde => Succinate. Succinate semialdehyde + NAD+ + H2O <=> Succinate + NADH + H+ (R00713, EC 1.2.1.16). Catalysed by succinate-semialdehyde dehydrogenase / glutarate-semialdehyde dehydrogenase: gabD (BPTD_0759), gabD (BPTD_0915), gabD (BPTD_1946), BPTD_3570.
Succinate semialdehyde => Succinate. Succinate semialdehyde + NADP+ + H2O <=> Succinate + NADPH + H+ (R00714, EC 1.2.1.16, 1.2.1.79). Catalysed by succinate-semialdehyde dehydrogenase / glutarate-semialdehyde dehydrogenase: gabD, BPTD_3570.
Nicotinate D-ribonucleotide <=> Nicotinate. Nicotinate D-ribonucleotide + Diphosphate + ADP + Orthophosphate <=> Nicotinate + 5-Phospho-alpha-D-ribose 1-diphosphate + ATP + H2O + H+ (R01724, EC 6.3.4.21). Catalysed by nicotinate phosphoribosyltransferase: pncB (BPTD_3530).
Nicotinate D-ribonucleotide => Nicotinate D-ribonucleoside. Nicotinate D-ribonucleotide + H2O <=> Nicotinate D-ribonucleoside + Orthophosphate (R03346, EC 3.1.3.5). Catalysed by 5'-nucleotidase: BPTD_0239; 5'/3'-nucleotidase: surE (BPTD_1697).
Deamino-NAD+ => Nicotinate D-ribonucleotide. Deamino-NAD+ + H2O <=> AMP + Nicotinate D-ribonucleotide (R03004, EC 3.6.1.22). Catalysed by NAD+ diphosphatase: nudC (BPTD_3656).
Nicotinamide => Nicotinate. Nicotinamide + H2O <=> Nicotinate + Ammonia (R01268, EC 3.5.1.19). Catalysed by nicotinamidase/pyrazinamidase: BPTD_3455.
NAD+ => Nicotinamide D-ribonucleotide. NAD+ + H2O <=> AMP + Nicotinamide D-ribonucleotide (R00103, EC 3.6.1.22). Catalysed by NAD+ diphosphatase: nudC.
Nicotinamide D-ribonucleotide <=> NAD+. ATP + Nicotinamide D-ribonucleotide <=> Diphosphate + NAD+ (R00137, EC 2.7.7.18). Catalysed by nicotinate-nucleotide adenylyltransferase: nadD.
NAD+ => NADP+. ATP + NAD+ <=> ADP + NADP+ (R00104, EC 2.7.1.23). Catalysed by NAD+ kinase: ppnK (BPTD_2462).
NAD+ <=> NADP+. NADPH + NAD+ + H+ <=> NADP+ + NADH + H+ (R13176, EC 7.1.1.1). Catalysed by proton-translocating NAD(P)+ transhydrogenase subunit alpha: pntaA (BPTD_2866).
Nicotinamide D-ribonucleotide => Nicotinate D-ribonucleotide. Nicotinamide D-ribonucleotide + H2O <=> Nicotinate D-ribonucleotide + Ammonia (R02322, EC 3.5.1.42). Catalysed by nicotinamide-nucleotide amidase: BPTD_3439.
Nicotinamide D-ribonucleotide => Nicotinamide-beta-riboside. Nicotinamide D-ribonucleotide + H2O <=> Nicotinamide-beta-riboside + Orthophosphate (R02323, EC 3.1.3.5). Catalysed by 5'-nucleotidase: BPTD_0239; 5'/3'-nucleotidase: surE.
